One subsystem of AGORA2 Blautia nov ERR2221270, a genome-scale metabolic model of Blautia nov ERR2221270, version 2.01: 8 reactions and 7 genes.

reaction | equation | compartment | EC | gene rule | PMID
anthranilate synthase | chorismate + L-glutamine => anthranilate + L-glutamate + H+ + Pyruvate | cytosol | 4.1.3.27 | ERR2221270.contigs.RAST.CDS.1123 and ERR2221270.contigs.RAST.CDS.1124 | -
anthranilate phosphoribosyltransferase | anthranilate + 5-Phospho-alpha-D-ribose 1-diphosphate => Diphosphate + N-(5-Phospho-D-ribosyl)anthranilate | cytosol | 2.4.2.18 | ERR2221270.contigs.RAST.CDS.1125 | -
phosphoribosylanthranilate isomerase | N-(5-Phospho-D-ribosyl)anthranilate <=> 1-(2-Carboxyphenylamino)-1-deoxy-D-ribulose 5-phosphate | cytosol | 5.3.1.24 | ERR2221270.contigs.RAST.CDS.1127 | -
indole-3-glycerol-phosphate synthase | 1-(2-Carboxyphenylamino)-1-deoxy-D-ribulose 5-phosphate + H+ => C-(3-Indolyl)-glycerol 3-phosphate + CO2 + H2O | cytosol | 4.1.1.48 | ERR2221270.contigs.RAST.CDS.1126 | -
tryptophan synthase (indoleglycerol phosphate) | C-(3-Indolyl)-glycerol 3-phosphate + L-serine => Glyceraldehyde 3-phosphate + H2O + L-tryptophan | cytosol | 4.2.1.20 | ERR2221270.contigs.RAST.CDS.1129 and ERR2221270.contigs.RAST.CDS.1128 | -
(1S,2R)-1-C-(indol-3-yl)glycerol 3-phosphate | C-(3-Indolyl)-glycerol 3-phosphate <=> Glyceraldehyde 3-phosphate + Indole | cytosol | 4.2.1.20 | ERR2221270.contigs.RAST.CDS.1128 and ERR2221270.contigs.RAST.CDS.1129 | -
tryptophan synthase (indole) | Indole + L-serine => H2O + L-tryptophan | cytosol | 4.2.1.122, 4.2.1.20 | ERR2221270.contigs.RAST.CDS.1129 and ERR2221270.contigs.RAST.CDS.1128 | -
anthranilate synthase 2 | chorismate + Ammonium => anthranilate + H2O + H+ + Pyruvate | cytosol | 4.1.3.27 | ERR2221270.contigs.RAST.CDS.1123 and ERR2221270.contigs.RAST.CDS.1124 | -

Genes: ERR2221270.contigs.RAST.CDS.1125, ERR2221270.contigs.RAST.CDS.1123, ERR2221270.contigs.RAST.CDS.1124, ERR2221270.contigs.RAST.CDS.1126, ERR2221270.contigs.RAST.CDS.1127, ERR2221270.contigs.RAST.CDS.1129, ERR2221270.contigs.RAST.CDS.1128

Subsystem: Tryptophan metabolism